Path2Models BMID000000140653: Pentose phosphate pathway
Organism: Shigella flexneri 2a str. 301
30 reactions and 56 genes.
The model assigns no subsystems; reactions are grouped by the KEGG pathway of their KEGG reaction, so a group may be only a fragment of its pathway. Arrows are two-way because the pipeline did not curate directions.

reaction | equation | compartment | EC | gene rule | PMID
MNXR2184_i: D-fructose-1,6-bisphosphate D-glyceraldehyde-3-phosphate-lyase (glycerone-phosphate-forming) | D-fructofuranose 1,6-bisphosphate(4-) <-> D-glyceraldehyde 3-phosphate + glycerone phosphate | intracellular | 4.1.2.13 | SF2159 or fba or MetaCyc_GD39_219452_MONOMER or MetaCyc_GD39_219582_MONOMER or MetaCyc_GD39_221989_MONOMER or MetaCyc_GD39_220180_MONOMER or MetaCyc_GD39_220955_MONOMER | -
MNXR1488_i: 2-dehydro-3-deoxy-D-gluconate-6-phosphate D-glyceraldehyde-3-phosphate-lyase | pyruvate + D-glyceraldehyde 3-phosphate <-> 2-dehydro-3-deoxy-6-phosphonato-D-gluconate(3-) | intracellular | 4.1.2.-, 4.1.2.14 | eda or MetaCyc_GD39_219865_MONOMER | -
MNXR1485_i: ATP:2-dehydro-3-deoxy-D-gluconate 6-phosphotransferase | H(+) + 2-dehydro-3-deoxy-6-phosphonato-D-gluconate(3-) + ADP <-> ATP + 2-dehydro-3-deoxy-D-gluconate | intracellular | 2.7.1.45 | kdgK or MetaCyc_GD39_221612_MONOMER | -
MNXR1874_i: 6-Phospho-D-gluconate hydro-lyase(2-dehydro-3-deoxy-6-phospho-D-gluconate-forming) | H2O + 2-dehydro-3-deoxy-6-phosphonato-D-gluconate(3-) <-> 6-phosphonatooxy-D-gluconate | intracellular | 4.2.1.12 | edd or MetaCyc_GD39_219866_MONOMER | -
MNXR2793_i: 6-phospho-D-gluconate:NADP+ 2-oxidoreductase (decarboxylating) | CO(2) + D-ribulose 5-phosphate(2-) + NADPH <-> 6-phosphonatooxy-D-gluconate + NADP(+) | intracellular | 1.1.1.-, 1.1.1.44 | gnd or MetaCyc_GD39_220112_MONOMER | -
MNXR4190_i: 6-Phospho-D-glucono-1,5-lactone lactonohydrolase | H2O + 6-O-phosphono-D-glucono-1,5-lactone <-> H(+) + 6-phosphonatooxy-D-gluconate | intracellular | 3.1.1.31 | ybhE or MetaCyc_GD39_221785_MONOMER or MetaCyc_GD39_218888_MONOMER | -
MNXR2794_i: ATP:D-Gluconate 6-phosphotransferase | H(+) + 6-phosphonatooxy-D-gluconate + ADP <-> ATP + D-gluconate | intracellular | 2.7.1.12 | gntK or MetaCyc_GD39_221516_MONOMER | -
MNXR6884_i: D-gluconate:NADP+ 2-oxidoreductase | H(+) + 2-dehydro-D-gluconate + NADPH <-> D-gluconate + NADP(+) | intracellular | 1.1.1.215 | yiaE | -
MNXR59281_i: D-Gluconate:(acceptor) 2-oxidoreductase | H(+) + D-gluconate + FAD <-> H(+) + FADH2 + 2-dehydro-D-gluconate | intracellular | 1.1.99.3 | yiaE | -
MNXR5689_i: D-Glucono-1,5-lactone lactonohydrolase | H2O + D-glucono-1,5-lactone <-> H(+) + D-gluconate | intracellular | 3.1.1.17 | - | -
MNXR2456_i: D-glucose-6-phosphate:NADP+ 1-oxidoreductase | H(+) + 6-O-phosphono-D-glucono-1,5-lactone + NADPH <-> NADP(+) + beta-D-glucose 6-phosphate(2-) | intracellular | 1.1.1.49 | zwf | -
MNXR6501_i: alpha-D-Glucose 6-phosphate ketol-isomerase | alpha-D-glucose 6-phosphate(2-) <-> beta-D-glucose 6-phosphate(2-) | intracellular | 5.1.3.15, 5.3.1.9 | pgi or yeaD | -
MNXR1794_i: 2-deoxy-D-ribose-5-phosphate acetaldehyde-lyase (D-glyceraldehyde-3-phosphate-forming) | D-glyceraldehyde 3-phosphate + acetaldehyde <-> 2-deoxy-D-ribofuranose 5-phosphate(2-) | intracellular | 4.1.2.4 | deoC or MetaCyc_GD39_222429_MONOMER | -
MNXR34453_i: R02750 | H(+) + 2-deoxy-D-ribofuranose 5-phosphate(2-) + ADP <-> ATP + Deoxyribose | intracellular | 2.7.1.15 | rbsK | -
MNXR4396_i: 2-deoxy-D-ribose 1-phosphate 1,5-phosphomutase | 2-deoxy-alpha-D-ribose 1-phosphate(2-) <-> 2-deoxy-D-ribofuranose 5-phosphate(2-) | intracellular | 5.4.2.7 | deoB or MetaCyc_GD39_222431_MONOMER | -
MNXR56324_i: Sedoheptulose-7-phosphate:D-glyceraldehyde-3-phosphate glycolaldehyde transferase | sedoheptulose 7-phosphate(2-) + D-glyceraldehyde 3-phosphate <-> D-xylulose 5-phosphate(2-) + D-ribose 5-phosphate | intracellular | 2.2.1.1 | tktB or tktA or MetaCyc_GD39_220536_MONOMER or MetaCyc_GD39_220970_MONOMER | -
MNXR55861_i: ATP:D-ribose-5-phosphate diphosphotransferase | H(+) + AMP + 5-phosphoribosyl diphosphate <-> ATP + D-ribose 5-phosphate | intracellular | 2.7.6.1 | prsA or MetaCyc_GD39_219212_MONOMER | -
MNXR55844_i: D-Ribose 1,5-phosphomutase | alpha-D-ribose 1-phosphate(2-) <-> D-ribose 5-phosphate | intracellular | 5.4.2.2, 5.4.2.7 | deoB or pgm or MetaCyc_GD39_222431_MONOMER | -
MNXR57089_i: ATP:D-ribose 5-phosphotransferase | H(+) + ADP + D-ribose 5-phosphate <-> ATP + beta-D-ribose | intracellular | 2.7.1.15 | rbsK | -
MNXR55894_i: D-ribose-5-phosphate aldose-ketose-isomerase | D-ribulose 5-phosphate(2-) <-> D-ribose 5-phosphate | intracellular | 5.3.1.20, 5.3.1.6 | rpiA or MetaCyc_GD39_220944_MONOMER | -
MNXR4653_i: D-Ribulose-5-phosphate 3-epimerase | D-xylulose 5-phosphate(2-) <-> D-ribulose 5-phosphate(2-) | intracellular | 5.1.3.1 | rpe or MetaCyc_GD39_221461_MONOMER | -
MNXR35646_i: D-Fructose 6-phosphate:D-glyceraldehyde-3-phosphate glycolaldehyde transferase | D-xylulose 5-phosphate(2-) + D-erythrose 4-phosphate(2-) <-> D-glyceraldehyde 3-phosphate + beta-D-fructofuranose 6-phosphate(2-) | intracellular | 2.2.1.1 | tktB or tktA or MetaCyc_GD39_220536_MONOMER or MetaCyc_GD39_220970_MONOMER | -
MNXR35645_i: sedoheptulose-7-phosphate:D-glyceraldehyde-3-phosphate glyceronetransferase | D-erythrose 4-phosphate(2-) + beta-D-fructofuranose 6-phosphate(2-) <-> sedoheptulose 7-phosphate(2-) + D-glyceraldehyde 3-phosphate | intracellular | 2.2.1.2 | talB or talA or MetaCyc_GD39_217980_MONOMER or MetaCyc_GD39_222056_MONOMER or MetaCyc_GD39_220535_MONOMER | -
MNXR39694_i: ATP:D-fructose-6-phosphate 1-phosphotransferase | H(+) + D-fructofuranose 1,6-bisphosphate(4-) + ADP <-> ATP + beta-D-fructofuranose 6-phosphate(2-) | intracellular | 2.7.1.11 | pfkB or pfkA or glpX or fbp or MetaCyc_GD39_219509_MONOMER or MetaCyc_GD39_222029_MONOMER | -
MNXR39683_i: D-Fructose-1,6-bisphosphate 1-phosphohydrolase | H2O + D-fructofuranose 1,6-bisphosphate(4-) <-> beta-D-fructofuranose 6-phosphate(2-) + phosphate | intracellular | 3.1.3.11 | glpX or fbp or pfkB or pfkA or MetaCyc_GD39_222037_MONOMER or MetaCyc_GD39_222277_MONOMER | -
MNXR35757_i: alpha-D-Glucose 6-phosphate ketol-isomerase | beta-D-fructofuranose 6-phosphate(2-) <-> alpha-D-glucose 6-phosphate(2-) | intracellular | 5.3.1.9 | pgi or MetaCyc_GD39_222202_MONOMER | -
MNXR39702_i: ADP:D-fructose-6-phosphate 1-phosphotransferase | H(+) + AMP + D-fructofuranose 1,6-bisphosphate(4-) <-> ADP + beta-D-fructofuranose 6-phosphate(2-) | intracellular | 2.7.1.146 | pfkB or pfkA or glpX or fbp | -
MNXR36337_i: D-glucose:ubiquinone oxidoreductase | D-glucono-1,5-lactone + Ubiquinol <-> D-glucopyranose + Ubiquinone | intracellular | 1.1.5.2 | gcd | -
MNXR56635_i: D-glucose:acceptor 1-oxidoreductase | AH2 + D-glucono-1,5-lactone <-> D-glucopyranose + an oxidized electron acceptor | intracellular | 1.1.99.10, 1.1.99.35 | gcd | -
MNXR2757_i: ATP:(R)-glycerate 2-phosphotransferase | H(+) + 2-phospho-D-glycerate + ADP <-> D-glycerate + ATP | intracellular | 2.7.1.165, 2.7.1.31 | MetaCyc_GD39_221211_MONOMER | -

Genes: SF2159, fba, MetaCyc_GD39_219452_MONOMER, MetaCyc_GD39_219582_MONOMER, MetaCyc_GD39_221989_MONOMER, MetaCyc_GD39_220180_MONOMER, MetaCyc_GD39_220955_MONOMER, pfkB, pfkA, glpX, fbp, MetaCyc_GD39_219509_MONOMER, MetaCyc_GD39_222029_MONOMER, MetaCyc_GD39_222037_MONOMER, MetaCyc_GD39_222277_MONOMER, pgi, MetaCyc_GD39_222202_MONOMER, yeaD, eda, MetaCyc_GD39_219865_MONOMER, rbsK, deoB, MetaCyc_GD39_222431_MONOMER, deoC, MetaCyc_GD39_222429_MONOMER, prsA, MetaCyc_GD39_219212_MONOMER, pgm, tktB, tktA, MetaCyc_GD39_220536_MONOMER, MetaCyc_GD39_220970_MONOMER, rpiA, MetaCyc_GD39_220944_MONOMER, rpe, MetaCyc_GD39_221461_MONOMER, gnd, MetaCyc_GD39_220112_MONOMER, ybhE, MetaCyc_GD39_221785_MONOMER, MetaCyc_GD39_218888_MONOMER, zwf, kdgK, MetaCyc_GD39_221612_MONOMER, edd, MetaCyc_GD39_219866_MONOMER, gntK, MetaCyc_GD39_221516_MONOMER, gcd, talB, talA, MetaCyc_GD39_217980_MONOMER, MetaCyc_GD39_222056_MONOMER, MetaCyc_GD39_220535_MONOMER, yiaE, MetaCyc_GD39_221211_MONOMER